modelKMX_EST (edkerk/pcSecYeastSpecies): Transport (part 71 of 110)
Organism: an organism or community that the file does not name
21473 reactions and 269 genes.
The model file names no subsystems; reactions are grouped by the subsystem or pathway that their identifiers have in BiGG, VMH, KEGG or MetaCyc, so a group may be only a fragment of its pathway.

12456. KLMA_60515_ERNG_NG_OSTC_complex ER N-glycosylation (KLMA_60515_ERNG_NG_sec_OSTC_complex)
   2 Glucose(3)Mannose(9)GlucoseNAc(2)-PP-dolichol [endoplasmic reticulum] + KLMA_60515 [endoplasmic reticulum] → 2 dolichyl phosphate[endoplasmic reticulum] + KLMA_60515_G3M9 [endoplasmic reticulum]

12457. KLMA_60515_export sp to cytosol (KLMA_60515_export_sp_to_c)
   KLMA_60515_sp [endoplasmic reticulum] → KLMA 60515 sp [cytoplasm]

12458. KLMA_60515_M9_Survaliancecplx formation of misfoled protein_Yos9p_Hrd1p_Hrd3p (KLMA_60515_ERADL_sec_Sbh1p_Sss1p_Ssh1p_Cdc48p_Ubx2p_Ufd1p_Npl4p_complex)
   8 Ubiquitin for Transfer [cytoplasm] + KLMA_60515_M9_misf_G5 [endoplasmic reticulum] → 8 Ubiquitin [cytoplasm] + KLMA 60515 M9 misf G6 [cytoplasm]

12459. KLMA 60515 M9 ERAD sec Dsk2p Rad23p Png1p Uba1p complex (KLMA_60515_ERAD7A_sec_Dsk2p_Rad23p_Png1p_Uba1p_complex)
   KLMA 60515 M9 misf G6 [cytoplasm] → 4 N-acetyl-alpha-D-glucosamine 1-phosphate [cytoplasm] + 14 D-mannose [endoplasmic reticulum] + KLMA 60515 misfolding [cytoplasm]

12460. KLMA 60515 M8 GNG G4 mature transportFromGolgiToOthercompartment (KLMA_60515_transportFromGolgiToOthercompartment)
   KLMA 60515 M8 GNG G4 mature[Golgi] [Golgi] → KLMA 60515 folding [mitochondrion]

12461. r_0383_fwd_complex_formation
   KLMA 60515 folding [mitochondrion] → r 0383 fwd complex [cytoplasm]

12462. r_0383_rvs_complex_formation
   KLMA 60515 folding [mitochondrion] → r 0383 rvs complex [cytoplasm]

12463. KLMA_60520 Signal peptidase (KLMA_60520_co_translation_TC_sec_SPC_complex)
   H2O [cytoplasm] + KLMA 60520 translocate 3 [cytoplasm] → KLMA_60520 [endoplasmic reticulum] + KLMA_60520_sp [endoplasmic reticulum]

12464. KLMA_60520_ERNG_NG_OSTC_complex ER N-glycosylation (KLMA_60520_ERNG_NG_sec_OSTC_complex)
   5 Glucose(3)Mannose(9)GlucoseNAc(2)-PP-dolichol [endoplasmic reticulum] + KLMA_60520 [endoplasmic reticulum] → 5 dolichyl phosphate[endoplasmic reticulum] + KLMA_60520_G3M9 [endoplasmic reticulum]

12465. KLMA_60520_export sp to cytosol (KLMA_60520_export_sp_to_c)
   KLMA_60520_sp [endoplasmic reticulum] → KLMA 60520 sp [cytoplasm]

12466. KLMA_60520_M9_Survaliancecplx formation of misfoled protein_Yos9p_Hrd1p_Hrd3p (KLMA_60520_ERADL_sec_Sbh1p_Sss1p_Ssh1p_Cdc48p_Ubx2p_Ufd1p_Npl4p_complex)
   8 Ubiquitin for Transfer [cytoplasm] + KLMA_60520_M9_misf_G5 [endoplasmic reticulum] → 8 Ubiquitin [cytoplasm] + KLMA 60520 M9 misf G6 [cytoplasm]

12467. KLMA 60520 M9 ERAD sec Dsk2p Rad23p Png1p Uba1p complex (KLMA_60520_ERAD7A_sec_Dsk2p_Rad23p_Png1p_Uba1p_complex)
   KLMA 60520 M9 misf G6 [cytoplasm] → 10 N-acetyl-alpha-D-glucosamine 1-phosphate [cytoplasm] + 35 D-mannose [endoplasmic reticulum] + KLMA 60520 misfolding [cytoplasm]

12468. KLMA 60520 M8 GNG G4 mature LDSV Arf1p Sec3p Sec5p Sec6p Sec8p Sec10p Sec15p Exo70p Exo84p Sec4p Chc1p Clc1p (KLMA_60520_LDSV_sec_Arf1p_Sec3p_Sec5p_Sec6p_Sec8p_Sec10p_Sec15p_Exo70p_Exo84p_Sec4p_Chc1p_Clc1p_complex)
   H2O [cytoplasm] + GTP [cytoplasm] + KLMA 60520 M8 GNG G4 mature[Golgi] [Golgi] → H+ [cytoplasm] + phosphate [cytoplasm] + GDP [cytoplasm] + KLMA_60520_folding [cell envelope]

12469. r_1176_2_fwd_complex_formation
   KLMA_60520_folding [cell envelope] → r 1176 2 fwd complex [cytoplasm]

12470. r_1176_2_rvs_complex_formation
   KLMA_60520_folding [cell envelope] → r 1176 2 rvs complex [cytoplasm]

12471. Importing KLMA_60527 into m (KLMA_60527_importing_m)
   KLMA 60527 peptide [cytoplasm] → KLMA 60527 peptide [mitochondrion]

12472. export KLMA_60527 subunit from m (KLMA_60527_subunit_export_m)
   KLMA 60527 subunit [mitochondrion] → KLMA 60527 subunit [cytoplasm]

12473. Importing KLMA_60529 into m (KLMA_60529_importing_m)
   KLMA 60529 peptide [cytoplasm] → KLMA 60529 peptide [mitochondrion]

12474. export KLMA_60529 subunit from m (KLMA_60529_subunit_export_m)
   KLMA 60529 subunit [mitochondrion] → KLMA 60529 subunit [cytoplasm]

12475. KLMA_60531_Post_translation_PSTA_sec_BIP_NEFS_complex
   8 ATP [cytoplasm] + 8 H2O [cytoplasm] + KLMA 60531 translocate 3 [cytoplasm] → 8 H+ [cytoplasm] + 8 ADP [cytoplasm] + 8 phosphate [cytoplasm] + KLMA_60531 [endoplasmic reticulum]

12476. KLMA_60531_Survaliancecplx formation of misfoled protein_Yos9p_Hrd1p_Hrd3p (KLMA_60531_ERADL_sec_Sbh1p_Sss1p_Ssh1p_Cdc48p_Ubx2p_Ufd1p_Npl4p_complex)
   8 Ubiquitin for Transfer [cytoplasm] + KLMA_60531_misf_G5 [endoplasmic reticulum] → 8 Ubiquitin [cytoplasm] + KLMA 60531 misf G6 [cytoplasm]

12477. KLMA 60531 mature LDSV Arf1p Sec3p Sec5p Sec6p Sec8p Sec10p Sec15p Exo70p Exo84p Sec4p Chc1p Clc1p (KLMA_60531_LDSV_sec_Arf1p_Sec3p_Sec5p_Sec6p_Sec8p_Sec10p_Sec15p_Exo70p_Exo84p_Sec4p_Chc1p_Clc1p_complex)
   H2O [cytoplasm] + GTP [cytoplasm] + KLMA 60531 mature[Golgi] [Golgi] → H+ [cytoplasm] + phosphate [cytoplasm] + GDP [cytoplasm] + KLMA_60531_folding [cell envelope]

12478. r_1405_2_fwd_complex_formation
   KLMA_60531_folding [cell envelope] → r 1405 2 fwd complex [cytoplasm]

12479. r_1405_2_rvs_complex_formation
   KLMA_60531_folding [cell envelope] → r 1405 2 rvs complex [cytoplasm]

12480. r_1406_2_fwd_complex_formation
   KLMA_60531_folding [cell envelope] → r 1406 2 fwd complex [cytoplasm]

12481. r_1406_2_rvs_complex_formation
   KLMA_60531_folding [cell envelope] → r 1406 2 rvs complex [cytoplasm]

12482. r_1407_2_fwd_complex_formation
   KLMA_60531_folding [cell envelope] → r 1407 2 fwd complex [cytoplasm]

12483. r_1407_2_rvs_complex_formation
   KLMA_60531_folding [cell envelope] → r 1407 2 rvs complex [cytoplasm]

12484. r_1408_2_fwd_complex_formation
   KLMA_60531_folding [cell envelope] → r 1408 2 fwd complex [cytoplasm]

12485. r_1408_2_rvs_complex_formation
   KLMA_60531_folding [cell envelope] → r 1408 2 rvs complex [cytoplasm]

12486. r_1409_2_fwd_complex_formation
   KLMA_60531_folding [cell envelope] → r 1409 2 fwd complex [cytoplasm]

12487. r_1409_2_rvs_complex_formation
   KLMA_60531_folding [cell envelope] → r 1409 2 rvs complex [cytoplasm]

12488. r_1410_1_fwd_complex_formation
   KLMA_60531_folding [cell envelope] → r 1410 1 fwd complex [cytoplasm]

12489. r_1410_1_rvs_complex_formation
   KLMA_60531_folding [cell envelope] → r 1410 1 rvs complex [cytoplasm]

12490. r_1411_1_fwd_complex_formation
   KLMA_60531_folding [cell envelope] → r 1411 1 fwd complex [cytoplasm]

12491. r_1411_1_rvs_complex_formation
   KLMA_60531_folding [cell envelope] → r 1411 1 rvs complex [cytoplasm]

12492. r_1412_2_fwd_complex_formation
   KLMA_60531_folding [cell envelope] → r 1412 2 fwd complex [cytoplasm]

12493. r_1412_2_rvs_complex_formation
   KLMA_60531_folding [cell envelope] → r 1412 2 rvs complex [cytoplasm]

12494. r_1413_2_fwd_complex_formation
   KLMA_60531_folding [cell envelope] → r 1413 2 fwd complex [cytoplasm]

12495. r_1413_2_rvs_complex_formation
   KLMA_60531_folding [cell envelope] → r 1413 2 rvs complex [cytoplasm]

12496. r_1418_3_fwd_complex_formation
   KLMA_60531_folding [cell envelope] → r 1418 3 fwd complex [cytoplasm]

12497. r_1418_3_rvs_complex_formation
   KLMA_60531_folding [cell envelope] → r 1418 3 rvs complex [cytoplasm]

12498. r_1419_2_fwd_complex_formation
   KLMA_60531_folding [cell envelope] → r 1419 2 fwd complex [cytoplasm]

12499. r_1419_2_rvs_complex_formation
   KLMA_60531_folding [cell envelope] → r 1419 2 rvs complex [cytoplasm]

12500. r_1423_3_fwd_complex_formation
   KLMA_60531_folding [cell envelope] → r 1423 3 fwd complex [cytoplasm]

12501. r_1423_3_rvs_complex_formation
   KLMA_60531_folding [cell envelope] → r 1423 3 rvs complex [cytoplasm]

12502. r_1424_3_fwd_complex_formation
   KLMA_60531_folding [cell envelope] → r 1424 3 fwd complex [cytoplasm]

12503. r_1424_3_rvs_complex_formation
   KLMA_60531_folding [cell envelope] → r 1424 3 rvs complex [cytoplasm]

12504. r_1425_4_fwd_complex_formation
   KLMA_60531_folding [cell envelope] → r 1425 4 fwd complex [cytoplasm]

12505. r_1425_4_rvs_complex_formation
   KLMA_60531_folding [cell envelope] → r 1425 4 rvs complex [cytoplasm]

12506. r_1428_1_fwd_complex_formation
   KLMA_60531_folding [cell envelope] → r 1428 1 fwd complex [cytoplasm]

12507. r_1428_1_rvs_complex_formation
   KLMA_60531_folding [cell envelope] → r 1428 1 rvs complex [cytoplasm]

12508. r_1429_2_fwd_complex_formation
   KLMA_60531_folding [cell envelope] → r 1429 2 fwd complex [cytoplasm]

12509. r_1429_2_rvs_complex_formation
   KLMA_60531_folding [cell envelope] → r 1429 2 rvs complex [cytoplasm]

12510. r_1430_2_fwd_complex_formation
   KLMA_60531_folding [cell envelope] → r 1430 2 fwd complex [cytoplasm]

12511. r_1430_2_rvs_complex_formation
   KLMA_60531_folding [cell envelope] → r 1430 2 rvs complex [cytoplasm]

12512. r_1431_2_fwd_complex_formation
   KLMA_60531_folding [cell envelope] → r 1431 2 fwd complex [cytoplasm]

12513. r_1431_2_rvs_complex_formation
   KLMA_60531_folding [cell envelope] → r 1431 2 rvs complex [cytoplasm]

12514. r_1432_2_fwd_complex_formation
   KLMA_60531_folding [cell envelope] → r 1432 2 fwd complex [cytoplasm]

12515. r_1432_2_rvs_complex_formation
   KLMA_60531_folding [cell envelope] → r 1432 2 rvs complex [cytoplasm]

12516. r_1433_2_fwd_complex_formation
   KLMA_60531_folding [cell envelope] → r 1433 2 fwd complex [cytoplasm]

12517. r_1433_2_rvs_complex_formation
   KLMA_60531_folding [cell envelope] → r 1433 2 rvs complex [cytoplasm]

12518. r_1437_2_fwd_complex_formation
   KLMA_60531_folding [cell envelope] → r 1437 2 fwd complex [cytoplasm]

12519. r_1437_2_rvs_complex_formation
   KLMA_60531_folding [cell envelope] → r 1437 2 rvs complex [cytoplasm]

12520. r_1438_1_fwd_complex_formation
   KLMA_60531_folding [cell envelope] → r 1438 1 fwd complex [cytoplasm]

12521. r_1438_1_rvs_complex_formation
   KLMA_60531_folding [cell envelope] → r 1438 1 rvs complex [cytoplasm]

12522. r_1439_1_fwd_complex_formation
   KLMA_60531_folding [cell envelope] → r 1439 1 fwd complex [cytoplasm]

12523. r_1439_1_rvs_complex_formation
   KLMA_60531_folding [cell envelope] → r 1439 1 rvs complex [cytoplasm]

12524. r_1440_1_fwd_complex_formation
   KLMA_60531_folding [cell envelope] → r 1440 1 fwd complex [cytoplasm]

12525. r_1440_1_rvs_complex_formation
   KLMA_60531_folding [cell envelope] → r 1440 1 rvs complex [cytoplasm]

12526. r_1442_2_fwd_complex_formation
   KLMA_60531_folding [cell envelope] → r 1442 2 fwd complex [cytoplasm]

12527. r_1442_2_rvs_complex_formation
   KLMA_60531_folding [cell envelope] → r 1442 2 rvs complex [cytoplasm]

12528. Importing KLMA_60541 into m (KLMA_60541_importing_m)
   KLMA 60541 peptide [cytoplasm] → KLMA 60541 peptide [mitochondrion]

12529. export KLMA_60541 subunit from m (KLMA_60541_subunit_export_m)
   KLMA 60541 subunit [mitochondrion] → KLMA 60541 subunit [cytoplasm]

12530. KLMA_60542_Post_translation_PSTA_sec_BIP_NEFS_complex
   7 ATP [cytoplasm] + 7 H2O [cytoplasm] + KLMA 60542 translocate 3 [cytoplasm] → 7 H+ [cytoplasm] + 7 ADP [cytoplasm] + 7 phosphate [cytoplasm] + KLMA_60542 [endoplasmic reticulum]

12531. KLMA_60542_Survaliancecplx formation of misfoled protein_Yos9p_Hrd1p_Hrd3p (KLMA_60542_ERADL_sec_Sbh1p_Sss1p_Ssh1p_Cdc48p_Ubx2p_Ufd1p_Npl4p_complex)
   8 Ubiquitin for Transfer [cytoplasm] + KLMA_60542_misf_G5 [endoplasmic reticulum] → 8 Ubiquitin [cytoplasm] + KLMA 60542 misf G6 [cytoplasm]

12532. KLMA 60542 mature GLER COPI formation Arf1p Gea1p Gea2p Rer1p Erd2p Cop1p Sec26p Sec27p Sec21p Ret2p Sec28p Ret3p (KLMA_60542_GLER_COPI_formation_sec_Arf1p_Gea1p_Gea2p_Rer1p_Erd2p_Cop1p_Sec26p_Sec27p_Sec21p_Ret2p_Sec28p_Ret3p_complex)
   2 H2O [cytoplasm] + 2 GTP [cytoplasm] + KLMA 60542 mature[Golgi] [Golgi] → 2 H+ [cytoplasm] + 2 phosphate [cytoplasm] + 2 GDP [cytoplasm] + KLMA 60542 mature COPI G1 [cytoplasm]

12533. KLMA 60542 mature GLER COPI uncoating and fission Rer1p Ret2p Cop1p Sec27p Sec21p Bet1p (KLMA_60542_GLER_COPI_uncoating_and_fission_sec_Rer1p_Ret2p_Cop1p_Sec27p_Sec21p_Bet1p_complex)
   KLMA 60542 mature COPI G1 [cytoplasm] → KLMA_60542_mature [endoplasmic reticulum]

12534. KLMA_60553 Signal peptidase (KLMA_60553_co_translation_TC_sec_SPC_complex)
   H2O [cytoplasm] + KLMA 60553 translocate 3 [cytoplasm] → KLMA_60553 [endoplasmic reticulum] + KLMA_60553_sp [endoplasmic reticulum]

12535. KLMA_60553_OG_EROG_Pmt2p_Pmt5p_Pmt1p_Pmt6p_Pmt4p_Pmt3p_complex ER O-glycosylation (KLMA_60553_OG_EROG_sec_Pmt2p_Pmt5p_Pmt1p_Pmt6p_Pmt4p_Pmt3p_complex)
   dolichyl D-mannosyl phosphate [endoplasmic reticulum] + KLMA_60553 [endoplasmic reticulum] → dolichyl phosphate[endoplasmic reticulum] + KLMA_60553_OG_M1 [endoplasmic reticulum]

12536. KLMA_60553_export sp to cytosol (KLMA_60553_export_sp_to_c)
   KLMA_60553_sp [endoplasmic reticulum] → KLMA 60553 sp [cytoplasm]

12537. KLMA_60553_OG_M1_Survaliancecplx formation of misfoled protein_Yos9p_Hrd1p_Hrd3p (KLMA_60553_ERADL_sec_Sbh1p_Sss1p_Ssh1p_Cdc48p_Ubx2p_Ufd1p_Npl4p_complex)
   8 Ubiquitin for Transfer [cytoplasm] + KLMA_60553_OG_M1_misf_G5 [endoplasmic reticulum] → 8 Ubiquitin [cytoplasm] + KLMA 60553 OG M1 misf G6 [cytoplasm]

12538. KLMA 60553 OG M1 ERAD sec Dsk2p Rad23p Png1p Uba1p complex (KLMA_60553_ERAD7B_sec_Dsk2p_Rad23p_Png1p_Uba1p_complex)
   KLMA 60553 OG M1 misf G6 [cytoplasm] → D-mannose [endoplasmic reticulum] + KLMA 60553 misfolding [cytoplasm]

12539. KLMA 60553 OG M1 GOG G2 mature HDSVI Arf1p Pep12p Swa2p Chc1p Clc1p Apl4p Apl2p Apm1p Aps1p (KLMA_60553_HDSVI_sec_Arf1p_Pep12p_Swa2p_Chc1p_Clc1p_Apl4p_Apl2p_Apm1p_Aps1p_complex)
   H2O [cytoplasm] + GTP [cytoplasm] + KLMA 60553 OG M1 GOG G2 mature[Golgi] [Golgi] → H+ [cytoplasm] + phosphate [cytoplasm] + GDP [cytoplasm] + KLMA_60553_OG_M1_GOG_G2_mature [cell envelope]

12540. KLMA 60553 OG M1 GOG G2 mature HDSVII Vps1p Chc1p Clc1p (KLMA_60553_HDSVII_sec_Vps1p_Chc1p_Clc1p_complex)
   H2O [cytoplasm] + GTP [cytoplasm] + KLMA_60553_OG_M1_GOG_G2_mature [cell envelope] → H+ [cytoplasm] + phosphate [cytoplasm] + GDP [cytoplasm] + KLMA 60553 folding [extracellular]

12541. r_0744_2_complex_formation
   KLMA 60553 folding [extracellular] → r 0744 2 complex [cytoplasm]

12542. KLMA_60556 Signal peptidase (KLMA_60556_co_translation_TC_sec_SPC_complex)
   H2O [cytoplasm] + KLMA 60556 translocate 3 [cytoplasm] → KLMA_60556 [endoplasmic reticulum] + KLMA_60556_sp [endoplasmic reticulum]

12543. KLMA_60556_export sp to cytosol (KLMA_60556_export_sp_to_c)
   KLMA_60556_sp [endoplasmic reticulum] → KLMA 60556 sp [cytoplasm]

12544. KLMA_60556_Survaliancecplx formation of misfoled protein_Yos9p_Hrd1p_Hrd3p (KLMA_60556_ERADL_sec_Sbh1p_Sss1p_Ssh1p_Cdc48p_Ubx2p_Ufd1p_Npl4p_complex)
   8 Ubiquitin for Transfer [cytoplasm] + KLMA_60556_misf_G5 [endoplasmic reticulum] → 8 Ubiquitin [cytoplasm] + KLMA 60556 misf G6 [cytoplasm]

12545. KLMA 60556 mature LDSV Arf1p Sec3p Sec5p Sec6p Sec8p Sec10p Sec15p Exo70p Exo84p Sec4p Chc1p Clc1p (KLMA_60556_LDSV_sec_Arf1p_Sec3p_Sec5p_Sec6p_Sec8p_Sec10p_Sec15p_Exo70p_Exo84p_Sec4p_Chc1p_Clc1p_complex)
   H2O [cytoplasm] + GTP [cytoplasm] + KLMA 60556 mature[Golgi] [Golgi] → H+ [cytoplasm] + phosphate [cytoplasm] + GDP [cytoplasm] + KLMA_60556_folding [cell envelope]

12546. r_1384_2_complex_formation
   KLMA_60556_folding [cell envelope] → r 1384 2 complex [cytoplasm]

12547. Importing KLMA_60557 into vm (KLMA_60557_importing_vm)
   KLMA 60557 peptide [cytoplasm] → KLMA_60557_peptide [vacuolar membrane]

12548. export KLMA_60557 subunit from vm (KLMA_60557_subunit_export_vm)
   KLMA_60557_subunit [vacuolar membrane] → KLMA 60557 subunit [cytoplasm]

12549. KLMA_60558 Signal peptidase (KLMA_60558_co_translation_TC_sec_SPC_complex)
   H2O [cytoplasm] + KLMA 60558 translocate 3 [cytoplasm] → KLMA_60558 [endoplasmic reticulum] + KLMA_60558_sp [endoplasmic reticulum]

12550. KLMA_60558_ERNG_NG_OSTC_complex ER N-glycosylation (KLMA_60558_ERNG_NG_sec_OSTC_complex)
   3 Glucose(3)Mannose(9)GlucoseNAc(2)-PP-dolichol [endoplasmic reticulum] + KLMA_60558 [endoplasmic reticulum] → 3 dolichyl phosphate[endoplasmic reticulum] + KLMA_60558_G3M9 [endoplasmic reticulum]

12551. KLMA_60558_export sp to cytosol (KLMA_60558_export_sp_to_c)
   KLMA_60558_sp [endoplasmic reticulum] → KLMA 60558 sp [cytoplasm]

12552. KLMA_60558_M9_Survaliancecplx formation of misfoled protein_Yos9p_Hrd1p_Hrd3p (KLMA_60558_ERADL_sec_Sbh1p_Sss1p_Ssh1p_Cdc48p_Ubx2p_Ufd1p_Npl4p_complex)
   8 Ubiquitin for Transfer [cytoplasm] + KLMA_60558_M9_misf_G5 [endoplasmic reticulum] → 8 Ubiquitin [cytoplasm] + KLMA 60558 M9 misf G6 [cytoplasm]

12553. KLMA 60558 M9 ERAD sec Dsk2p Rad23p Png1p Uba1p complex (KLMA_60558_ERAD7A_sec_Dsk2p_Rad23p_Png1p_Uba1p_complex)
   KLMA 60558 M9 misf G6 [cytoplasm] → 6 N-acetyl-alpha-D-glucosamine 1-phosphate [cytoplasm] + 21 D-mannose [endoplasmic reticulum] + KLMA 60558 misfolding [cytoplasm]

12554. KLMA 60558 M8 GNG G4 mature LDSV Arf1p Sec3p Sec5p Sec6p Sec8p Sec10p Sec15p Exo70p Exo84p Sec4p Chc1p Clc1p (KLMA_60558_LDSV_sec_Arf1p_Sec3p_Sec5p_Sec6p_Sec8p_Sec10p_Sec15p_Exo70p_Exo84p_Sec4p_Chc1p_Clc1p_complex)
   H2O [cytoplasm] + GTP [cytoplasm] + KLMA 60558 M8 GNG G4 mature[Golgi] [Golgi] → H+ [cytoplasm] + phosphate [cytoplasm] + GDP [cytoplasm] + KLMA_60558_folding [cell envelope]

12555. r_1415_13_fwd_complex_formation
   KLMA_60558_folding [cell envelope] → r 1415 13 fwd complex [cytoplasm]

12556. r_1415_13_rvs_complex_formation
   KLMA_60558_folding [cell envelope] → r 1415 13 rvs complex [cytoplasm]

12557. r_1425_9_fwd_complex_formation
   KLMA_60558_folding [cell envelope] → r 1425 9 fwd complex [cytoplasm]

12558. r_1425_9_rvs_complex_formation
   KLMA_60558_folding [cell envelope] → r 1425 9 rvs complex [cytoplasm]

12559. r_1435_13_fwd_complex_formation
   KLMA_60558_folding [cell envelope] → r 1435 13 fwd complex [cytoplasm]

12560. r_1435_13_rvs_complex_formation
   KLMA_60558_folding [cell envelope] → r 1435 13 rvs complex [cytoplasm]

12561. r_1436_13_fwd_complex_formation
   KLMA_60558_folding [cell envelope] → r 1436 13 fwd complex [cytoplasm]

12562. r_1436_13_rvs_complex_formation
   KLMA_60558_folding [cell envelope] → r 1436 13 rvs complex [cytoplasm]

12563. r_1441_13_fwd_complex_formation
   KLMA_60558_folding [cell envelope] → r 1441 13 fwd complex [cytoplasm]

12564. r_1441_13_rvs_complex_formation
   KLMA_60558_folding [cell envelope] → r 1441 13 rvs complex [cytoplasm]

12565. r_1452_9_fwd_complex_formation
   KLMA_60558_folding [cell envelope] → r 1452 9 fwd complex [cytoplasm]

12566. r_1452_9_rvs_complex_formation
   KLMA_60558_folding [cell envelope] → r 1452 9 rvs complex [cytoplasm]

12567. r_1453_12_fwd_complex_formation
   KLMA_60558_folding [cell envelope] → r 1453 12 fwd complex [cytoplasm]

12568. r_1453_12_rvs_complex_formation
   KLMA_60558_folding [cell envelope] → r 1453 12 rvs complex [cytoplasm]

12569. r_1455_8_fwd_complex_formation
   KLMA_60558_folding [cell envelope] → r 1455 8 fwd complex [cytoplasm]

12570. r_1455_8_rvs_complex_formation
   KLMA_60558_folding [cell envelope] → r 1455 8 rvs complex [cytoplasm]

12571. r_1457_8_fwd_complex_formation
   KLMA_60558_folding [cell envelope] → r 1457 8 fwd complex [cytoplasm]

12572. r_1457_8_rvs_complex_formation
   KLMA_60558_folding [cell envelope] → r 1457 8 rvs complex [cytoplasm]

12573. r_1458_12_fwd_complex_formation
   KLMA_60558_folding [cell envelope] → r 1458 12 fwd complex [cytoplasm]

12574. r_1458_12_rvs_complex_formation
   KLMA_60558_folding [cell envelope] → r 1458 12 rvs complex [cytoplasm]

12575. r_1459_13_fwd_complex_formation
   KLMA_60558_folding [cell envelope] → r 1459 13 fwd complex [cytoplasm]

12576. r_1459_13_rvs_complex_formation
   KLMA_60558_folding [cell envelope] → r 1459 13 rvs complex [cytoplasm]

12577. r_1460_13_fwd_complex_formation
   KLMA_60558_folding [cell envelope] → r 1460 13 fwd complex [cytoplasm]

12578. r_1460_13_rvs_complex_formation
   KLMA_60558_folding [cell envelope] → r 1460 13 rvs complex [cytoplasm]

12579. r_1464_13_fwd_complex_formation
   KLMA_60558_folding [cell envelope] → r 1464 13 fwd complex [cytoplasm]

12580. r_1464_13_rvs_complex_formation
   KLMA_60558_folding [cell envelope] → r 1464 13 rvs complex [cytoplasm]

12581. r_1465_12_fwd_complex_formation
   KLMA_60558_folding [cell envelope] → r 1465 12 fwd complex [cytoplasm]

12582. r_1465_12_rvs_complex_formation
   KLMA_60558_folding [cell envelope] → r 1465 12 rvs complex [cytoplasm]

12583. r_1467_9_fwd_complex_formation
   KLMA_60558_folding [cell envelope] → r 1467 9 fwd complex [cytoplasm]

12584. r_1467_9_rvs_complex_formation
   KLMA_60558_folding [cell envelope] → r 1467 9 rvs complex [cytoplasm]

12585. r_1468_12_fwd_complex_formation
   KLMA_60558_folding [cell envelope] → r 1468 12 fwd complex [cytoplasm]

12586. r_1468_12_rvs_complex_formation
   KLMA_60558_folding [cell envelope] → r 1468 12 rvs complex [cytoplasm]

12587. r_1469_12_fwd_complex_formation
   KLMA_60558_folding [cell envelope] → r 1469 12 fwd complex [cytoplasm]

12588. r_1469_12_rvs_complex_formation
   KLMA_60558_folding [cell envelope] → r 1469 12 rvs complex [cytoplasm]

12589. r_1471_13_fwd_complex_formation
   KLMA_60558_folding [cell envelope] → r 1471 13 fwd complex [cytoplasm]

12590. r_1471_13_rvs_complex_formation
   KLMA_60558_folding [cell envelope] → r 1471 13 rvs complex [cytoplasm]

12591. r_1472_13_fwd_complex_formation
   KLMA_60558_folding [cell envelope] → r 1472 13 fwd complex [cytoplasm]

12592. r_1472_13_rvs_complex_formation
   KLMA_60558_folding [cell envelope] → r 1472 13 rvs complex [cytoplasm]

12593. r_1473_12_fwd_complex_formation
   KLMA_60558_folding [cell envelope] → r 1473 12 fwd complex [cytoplasm]

12594. r_1473_12_rvs_complex_formation
   KLMA_60558_folding [cell envelope] → r 1473 12 rvs complex [cytoplasm]

12595. r_1474_12_fwd_complex_formation
   KLMA_60558_folding [cell envelope] → r 1474 12 fwd complex [cytoplasm]

12596. r_1474_12_rvs_complex_formation
   KLMA_60558_folding [cell envelope] → r 1474 12 rvs complex [cytoplasm]

12597. r_1475_12_fwd_complex_formation
   KLMA_60558_folding [cell envelope] → r 1475 12 fwd complex [cytoplasm]

12598. r_1475_12_rvs_complex_formation
   KLMA_60558_folding [cell envelope] → r 1475 12 rvs complex [cytoplasm]

12599. r_1478_17_fwd_complex_formation
   KLMA_60558_folding [cell envelope] → r 1478 17 fwd complex [cytoplasm]

12600. r_1478_17_rvs_complex_formation
   KLMA_60558_folding [cell envelope] → r 1478 17 rvs complex [cytoplasm]

12601. r_1479_13_fwd_complex_formation
   KLMA_60558_folding [cell envelope] → r 1479 13 fwd complex [cytoplasm]

12602. r_1479_13_rvs_complex_formation
   KLMA_60558_folding [cell envelope] → r 1479 13 rvs complex [cytoplasm]

12603. r_1489_13_complex_formation
   KLMA_60558_folding [cell envelope] → r 1489 13 complex [cytoplasm]

12604. r_1490_15_fwd_complex_formation
   KLMA_60558_folding [cell envelope] → r 1490 15 fwd complex [cytoplasm]

12605. KLMA_70001 Signal peptidase (KLMA_70001_co_translation_TC_sec_SPC_complex)
   H2O [cytoplasm] + KLMA 70001 translocate 3 [cytoplasm] → KLMA_70001 [endoplasmic reticulum] + KLMA_70001_sp [endoplasmic reticulum]

12606. KLMA_70001_ERNG_NG_OSTC_complex ER N-glycosylation (KLMA_70001_ERNG_NG_sec_OSTC_complex)
   3 Glucose(3)Mannose(9)GlucoseNAc(2)-PP-dolichol [endoplasmic reticulum] + KLMA_70001 [endoplasmic reticulum] → 3 dolichyl phosphate[endoplasmic reticulum] + KLMA_70001_G3M9 [endoplasmic reticulum]

12607. KLMA_70001_export sp to cytosol (KLMA_70001_export_sp_to_c)
   KLMA_70001_sp [endoplasmic reticulum] → KLMA 70001 sp [cytoplasm]

12608. KLMA_70001_M9_Survaliancecplx formation of misfoled protein_Yos9p_Hrd1p_Hrd3p (KLMA_70001_ERADL_sec_Sbh1p_Sss1p_Ssh1p_Cdc48p_Ubx2p_Ufd1p_Npl4p_complex)
   8 Ubiquitin for Transfer [cytoplasm] + KLMA_70001_M9_misf_G5 [endoplasmic reticulum] → 8 Ubiquitin [cytoplasm] + KLMA 70001 M9 misf G6 [cytoplasm]

12609. KLMA 70001 M9 ERAD sec Dsk2p Rad23p Png1p Uba1p complex (KLMA_70001_ERAD7A_sec_Dsk2p_Rad23p_Png1p_Uba1p_complex)
   KLMA 70001 M9 misf G6 [cytoplasm] → 6 N-acetyl-alpha-D-glucosamine 1-phosphate [cytoplasm] + 21 D-mannose [endoplasmic reticulum] + KLMA 70001 misfolding [cytoplasm]

12610. KLMA 70001 M8 GNG G4 mature LDSV Arf1p Sec3p Sec5p Sec6p Sec8p Sec10p Sec15p Exo70p Exo84p Sec4p Chc1p Clc1p (KLMA_70001_LDSV_sec_Arf1p_Sec3p_Sec5p_Sec6p_Sec8p_Sec10p_Sec15p_Exo70p_Exo84p_Sec4p_Chc1p_Clc1p_complex)
   H2O [cytoplasm] + GTP [cytoplasm] + KLMA 70001 M8 GNG G4 mature[Golgi] [Golgi] → H+ [cytoplasm] + phosphate [cytoplasm] + GDP [cytoplasm] + KLMA_70001_folding [cell envelope]

12611. r_1415_14_fwd_complex_formation
   KLMA_70001_folding [cell envelope] → r 1415 14 fwd complex [cytoplasm]

12612. r_1415_14_rvs_complex_formation
   KLMA_70001_folding [cell envelope] → r 1415 14 rvs complex [cytoplasm]

12613. r_1425_10_fwd_complex_formation
   KLMA_70001_folding [cell envelope] → r 1425 10 fwd complex [cytoplasm]

12614. r_1425_10_rvs_complex_formation
   KLMA_70001_folding [cell envelope] → r 1425 10 rvs complex [cytoplasm]

12615. r_1435_14_fwd_complex_formation
   KLMA_70001_folding [cell envelope] → r 1435 14 fwd complex [cytoplasm]

12616. r_1435_14_rvs_complex_formation
   KLMA_70001_folding [cell envelope] → r 1435 14 rvs complex [cytoplasm]

12617. r_1436_14_fwd_complex_formation
   KLMA_70001_folding [cell envelope] → r 1436 14 fwd complex [cytoplasm]

12618. r_1436_14_rvs_complex_formation
   KLMA_70001_folding [cell envelope] → r 1436 14 rvs complex [cytoplasm]

12619. r_1441_14_fwd_complex_formation
   KLMA_70001_folding [cell envelope] → r 1441 14 fwd complex [cytoplasm]

12620. r_1441_14_rvs_complex_formation
   KLMA_70001_folding [cell envelope] → r 1441 14 rvs complex [cytoplasm]

12621. r_1452_10_fwd_complex_formation
   KLMA_70001_folding [cell envelope] → r 1452 10 fwd complex [cytoplasm]

12622. r_1452_10_rvs_complex_formation
   KLMA_70001_folding [cell envelope] → r 1452 10 rvs complex [cytoplasm]

12623. r_1453_13_fwd_complex_formation
   KLMA_70001_folding [cell envelope] → r 1453 13 fwd complex [cytoplasm]

12624. r_1453_13_rvs_complex_formation
   KLMA_70001_folding [cell envelope] → r 1453 13 rvs complex [cytoplasm]

12625. r_1455_9_fwd_complex_formation
   KLMA_70001_folding [cell envelope] → r 1455 9 fwd complex [cytoplasm]

12626. r_1455_9_rvs_complex_formation
   KLMA_70001_folding [cell envelope] → r 1455 9 rvs complex [cytoplasm]

12627. r_1457_9_fwd_complex_formation
   KLMA_70001_folding [cell envelope] → r 1457 9 fwd complex [cytoplasm]

12628. r_1457_9_rvs_complex_formation
   KLMA_70001_folding [cell envelope] → r 1457 9 rvs complex [cytoplasm]

12629. r_1458_13_fwd_complex_formation
   KLMA_70001_folding [cell envelope] → r 1458 13 fwd complex [cytoplasm]

12630. r_1458_13_rvs_complex_formation
   KLMA_70001_folding [cell envelope] → r 1458 13 rvs complex [cytoplasm]

12631. r_1459_14_fwd_complex_formation
   KLMA_70001_folding [cell envelope] → r 1459 14 fwd complex [cytoplasm]

12632. r_1459_14_rvs_complex_formation
   KLMA_70001_folding [cell envelope] → r 1459 14 rvs complex [cytoplasm]

12633. r_1460_14_fwd_complex_formation
   KLMA_70001_folding [cell envelope] → r 1460 14 fwd complex [cytoplasm]

12634. r_1460_14_rvs_complex_formation
   KLMA_70001_folding [cell envelope] → r 1460 14 rvs complex [cytoplasm]

12635. r_1464_14_fwd_complex_formation
   KLMA_70001_folding [cell envelope] → r 1464 14 fwd complex [cytoplasm]

12636. r_1464_14_rvs_complex_formation
   KLMA_70001_folding [cell envelope] → r 1464 14 rvs complex [cytoplasm]

12637. r_1465_13_fwd_complex_formation
   KLMA_70001_folding [cell envelope] → r 1465 13 fwd complex [cytoplasm]

12638. r_1465_13_rvs_complex_formation
   KLMA_70001_folding [cell envelope] → r 1465 13 rvs complex [cytoplasm]

12639. r_1467_10_fwd_complex_formation
   KLMA_70001_folding [cell envelope] → r 1467 10 fwd complex [cytoplasm]

12640. r_1467_10_rvs_complex_formation
   KLMA_70001_folding [cell envelope] → r 1467 10 rvs complex [cytoplasm]

12641. r_1468_13_fwd_complex_formation
   KLMA_70001_folding [cell envelope] → r 1468 13 fwd complex [cytoplasm]

12642. r_1468_13_rvs_complex_formation
   KLMA_70001_folding [cell envelope] → r 1468 13 rvs complex [cytoplasm]

12643. r_1469_13_fwd_complex_formation
   KLMA_70001_folding [cell envelope] → r 1469 13 fwd complex [cytoplasm]

12644. r_1469_13_rvs_complex_formation
   KLMA_70001_folding [cell envelope] → r 1469 13 rvs complex [cytoplasm]

12645. r_1471_14_fwd_complex_formation
   KLMA_70001_folding [cell envelope] → r 1471 14 fwd complex [cytoplasm]

12646. r_1471_14_rvs_complex_formation
   KLMA_70001_folding [cell envelope] → r 1471 14 rvs complex [cytoplasm]

12647. r_1472_14_fwd_complex_formation
   KLMA_70001_folding [cell envelope] → r 1472 14 fwd complex [cytoplasm]

12648. r_1472_14_rvs_complex_formation
   KLMA_70001_folding [cell envelope] → r 1472 14 rvs complex [cytoplasm]

12649. r_1473_13_fwd_complex_formation
   KLMA_70001_folding [cell envelope] → r 1473 13 fwd complex [cytoplasm]

12650. r_1473_13_rvs_complex_formation
   KLMA_70001_folding [cell envelope] → r 1473 13 rvs complex [cytoplasm]

12651. r_1474_13_fwd_complex_formation
   KLMA_70001_folding [cell envelope] → r 1474 13 fwd complex [cytoplasm]

12652. r_1474_13_rvs_complex_formation
   KLMA_70001_folding [cell envelope] → r 1474 13 rvs complex [cytoplasm]

12653. r_1475_13_fwd_complex_formation
   KLMA_70001_folding [cell envelope] → r 1475 13 fwd complex [cytoplasm]

12654. r_1475_13_rvs_complex_formation
   KLMA_70001_folding [cell envelope] → r 1475 13 rvs complex [cytoplasm]

12655. r_1478_18_fwd_complex_formation
   KLMA_70001_folding [cell envelope] → r 1478 18 fwd complex [cytoplasm]

12656. r_1478_18_rvs_complex_formation
   KLMA_70001_folding [cell envelope] → r 1478 18 rvs complex [cytoplasm]

12657. r_1479_14_fwd_complex_formation
   KLMA_70001_folding [cell envelope] → r 1479 14 fwd complex [cytoplasm]

12658. r_1479_14_rvs_complex_formation
   KLMA_70001_folding [cell envelope] → r 1479 14 rvs complex [cytoplasm]

12659. r_1489_14_complex_formation
   KLMA_70001_folding [cell envelope] → r 1489 14 complex [cytoplasm]

12660. r_1490_16_fwd_complex_formation
   KLMA_70001_folding [cell envelope] → r 1490 16 fwd complex [cytoplasm]

12661. KLMA_70003 Signal peptidase (KLMA_70003_co_translation_TC_sec_SPC_complex)
   H2O [cytoplasm] + KLMA 70003 translocate 3 [cytoplasm] → KLMA_70003 [endoplasmic reticulum] + KLMA_70003_sp [endoplasmic reticulum]

12662. KLMA_70003_OG_EROG_Pmt2p_Pmt5p_Pmt1p_Pmt6p_Pmt4p_Pmt3p_complex ER O-glycosylation (KLMA_70003_OG_EROG_sec_Pmt2p_Pmt5p_Pmt1p_Pmt6p_Pmt4p_Pmt3p_complex)
   dolichyl D-mannosyl phosphate [endoplasmic reticulum] + KLMA_70003 [endoplasmic reticulum] → dolichyl phosphate[endoplasmic reticulum] + KLMA_70003_OG_M1 [endoplasmic reticulum]

12663. KLMA_70003_OG_M1_ERNG_NG_OSTC_complex ER N-glycosylation (KLMA_70003_ERNG_NG_sec_OSTC_complex)
   2 Glucose(3)Mannose(9)GlucoseNAc(2)-PP-dolichol [endoplasmic reticulum] + KLMA_70003_OG_M1 [endoplasmic reticulum] → 2 dolichyl phosphate[endoplasmic reticulum] + KLMA_70003_OG_M1_G3M9 [endoplasmic reticulum]

12664. KLMA_70003_export sp to cytosol (KLMA_70003_export_sp_to_c)
   KLMA_70003_sp [endoplasmic reticulum] → KLMA 70003 sp [cytoplasm]

12665. KLMA_70003_OG_M1_M9_Survaliancecplx formation of misfoled protein_Yos9p_Hrd1p_Hrd3p (KLMA_70003_ERADL_sec_Sbh1p_Sss1p_Ssh1p_Cdc48p_Ubx2p_Ufd1p_Npl4p_complex)
   8 Ubiquitin for Transfer [cytoplasm] + KLMA_70003_OG_M1_M9_misf_G5 [endoplasmic reticulum] → 8 Ubiquitin [cytoplasm] + KLMA 70003 OG M1 M9 misf G6 [cytoplasm]

12666. KLMA 70003 OG M1 M9 ERAD sec Dsk2p Rad23p Png1p Uba1p complex (KLMA_70003_ERAD7A_sec_Dsk2p_Rad23p_Png1p_Uba1p_complex)
   KLMA 70003 OG M1 M9 misf G6 [cytoplasm] → 4 N-acetyl-alpha-D-glucosamine 1-phosphate [cytoplasm] + 15 D-mannose [endoplasmic reticulum] + KLMA 70003 misfolding [cytoplasm]

12667. KLMA 70003 OG M1 M8 GNG G4 GOG G2 mature LDSV Arf1p Sec3p Sec5p Sec6p Sec8p Sec10p Sec15p Exo70p Exo84p Sec4p Chc1p Clc1p (KLMA_70003_LDSV_sec_Arf1p_Sec3p_Sec5p_Sec6p_Sec8p_Sec10p_Sec15p_Exo70p_Exo84p_Sec4p_Chc1p_Clc1p_complex)
   H2O [cytoplasm] + GTP [cytoplasm] + KLMA 70003 OG M1 M8 GNG G4 GOG G2 mature[Golgi] [Golgi] → H+ [cytoplasm] + phosphate [cytoplasm] + GDP [cytoplasm] + KLMA_70003_folding [cell envelope]

12668. r_1321_6_fwd_complex_formation
   KLMA_70003_folding [cell envelope] → r 1321 6 fwd complex [cytoplasm]

12669. r_1321_6_rvs_complex_formation
   KLMA_70003_folding [cell envelope] → r 1321 6 rvs complex [cytoplasm]

12670. r_1323_6_fwd_complex_formation
   KLMA_70003_folding [cell envelope] → r 1323 6 fwd complex [cytoplasm]

12671. r_1323_6_rvs_complex_formation
   KLMA_70003_folding [cell envelope] → r 1323 6 rvs complex [cytoplasm]

12672. r_1324_6_fwd_complex_formation
   KLMA_70003_folding [cell envelope] → r 1324 6 fwd complex [cytoplasm]

12673. r_1324_6_rvs_complex_formation
   KLMA_70003_folding [cell envelope] → r 1324 6 rvs complex [cytoplasm]

12674. r_1326_6_fwd_complex_formation
   KLMA_70003_folding [cell envelope] → r 1326 6 fwd complex [cytoplasm]

12675. r_1326_6_rvs_complex_formation
   KLMA_70003_folding [cell envelope] → r 1326 6 rvs complex [cytoplasm]

12676. r_1331_6_fwd_complex_formation
   KLMA_70003_folding [cell envelope] → r 1331 6 fwd complex [cytoplasm]

12677. r_1331_6_rvs_complex_formation
   KLMA_70003_folding [cell envelope] → r 1331 6 rvs complex [cytoplasm]

12678. r_1334_6_fwd_complex_formation
   KLMA_70003_folding [cell envelope] → r 1334 6 fwd complex [cytoplasm]

12679. r_1334_6_rvs_complex_formation
   KLMA_70003_folding [cell envelope] → r 1334 6 rvs complex [cytoplasm]

12680. r_1335_6_fwd_complex_formation
   KLMA_70003_folding [cell envelope] → r 1335 6 fwd complex [cytoplasm]

12681. r_1335_6_rvs_complex_formation
   KLMA_70003_folding [cell envelope] → r 1335 6 rvs complex [cytoplasm]

12682. r_1336_6_fwd_complex_formation
   KLMA_70003_folding [cell envelope] → r 1336 6 fwd complex [cytoplasm]

12683. r_1336_6_rvs_complex_formation
   KLMA_70003_folding [cell envelope] → r 1336 6 rvs complex [cytoplasm]

12684. r_1337_6_fwd_complex_formation
   KLMA_70003_folding [cell envelope] → r 1337 6 fwd complex [cytoplasm]

12685. r_1337_6_rvs_complex_formation
   KLMA_70003_folding [cell envelope] → r 1337 6 rvs complex [cytoplasm]

12686. r_1338_6_fwd_complex_formation
   KLMA_70003_folding [cell envelope] → r 1338 6 fwd complex [cytoplasm]

12687. r_1338_6_rvs_complex_formation
   KLMA_70003_folding [cell envelope] → r 1338 6 rvs complex [cytoplasm]

12688. r_1339_6_fwd_complex_formation
   KLMA_70003_folding [cell envelope] → r 1339 6 fwd complex [cytoplasm]

12689. r_1339_6_rvs_complex_formation
   KLMA_70003_folding [cell envelope] → r 1339 6 rvs complex [cytoplasm]

12690. r_1343_6_fwd_complex_formation
   KLMA_70003_folding [cell envelope] → r 1343 6 fwd complex [cytoplasm]

12691. r_1343_6_rvs_complex_formation
   KLMA_70003_folding [cell envelope] → r 1343 6 rvs complex [cytoplasm]

12692. r_1344_6_fwd_complex_formation
   KLMA_70003_folding [cell envelope] → r 1344 6 fwd complex [cytoplasm]

12693. r_1344_6_rvs_complex_formation
   KLMA_70003_folding [cell envelope] → r 1344 6 rvs complex [cytoplasm]

12694. r_1350_6_fwd_complex_formation
   KLMA_70003_folding [cell envelope] → r 1350 6 fwd complex [cytoplasm]

12695. r_1350_6_rvs_complex_formation
   KLMA_70003_folding [cell envelope] → r 1350 6 rvs complex [cytoplasm]

12696. r_1355_6_fwd_complex_formation
   KLMA_70003_folding [cell envelope] → r 1355 6 fwd complex [cytoplasm]

12697. r_1355_6_rvs_complex_formation
   KLMA_70003_folding [cell envelope] → r 1355 6 rvs complex [cytoplasm]

12698. r_1380_6_fwd_complex_formation
   KLMA_70003_folding [cell envelope] → r 1380 6 fwd complex [cytoplasm]

12699. r_1380_6_rvs_complex_formation
   KLMA_70003_folding [cell envelope] → r 1380 6 rvs complex [cytoplasm]

12700. r_1381_6_fwd_complex_formation
   KLMA_70003_folding [cell envelope] → r 1381 6 fwd complex [cytoplasm]

12701. r_1381_6_rvs_complex_formation
   KLMA_70003_folding [cell envelope] → r 1381 6 rvs complex [cytoplasm]

12702. r_1382_7_fwd_complex_formation
   KLMA_70003_folding [cell envelope] → r 1382 7 fwd complex [cytoplasm]

12703. r_1382_7_rvs_complex_formation
   KLMA_70003_folding [cell envelope] → r 1382 7 rvs complex [cytoplasm]

12704. r_1390_6_fwd_complex_formation
   KLMA_70003_folding [cell envelope] → r 1390 6 fwd complex [cytoplasm]

12705. r_1390_6_rvs_complex_formation
   KLMA_70003_folding [cell envelope] → r 1390 6 rvs complex [cytoplasm]

12706. r_1392_6_fwd_complex_formation
   KLMA_70003_folding [cell envelope] → r 1392 6 fwd complex [cytoplasm]

12707. r_1392_6_rvs_complex_formation
   KLMA_70003_folding [cell envelope] → r 1392 6 rvs complex [cytoplasm]

12708. r_1395_6_fwd_complex_formation
   KLMA_70003_folding [cell envelope] → r 1395 6 fwd complex [cytoplasm]

12709. r_1395_6_rvs_complex_formation
   KLMA_70003_folding [cell envelope] → r 1395 6 rvs complex [cytoplasm]

12710. r_1398_6_fwd_complex_formation
   KLMA_70003_folding [cell envelope] → r 1398 6 fwd complex [cytoplasm]

12711. r_1398_6_rvs_complex_formation
   KLMA_70003_folding [cell envelope] → r 1398 6 rvs complex [cytoplasm]

12712. r_1562_6_fwd_complex_formation
   KLMA_70003_folding [cell envelope] → r 1562 6 fwd complex [cytoplasm]

12713. r_1562_6_rvs_complex_formation
   KLMA_70003_folding [cell envelope] → r 1562 6 rvs complex [cytoplasm]

12714. r_1568_6_fwd_complex_formation
   KLMA_70003_folding [cell envelope] → r 1568 6 fwd complex [cytoplasm]

12715. r_1568_6_rvs_complex_formation
   KLMA_70003_folding [cell envelope] → r 1568 6 rvs complex [cytoplasm]

12716. r_1569_6_fwd_complex_formation
   KLMA_70003_folding [cell envelope] → r 1569 6 fwd complex [cytoplasm]

12717. r_1569_6_rvs_complex_formation
   KLMA_70003_folding [cell envelope] → r 1569 6 rvs complex [cytoplasm]

12718. KLMA_70007_Post_translation_PSTA_sec_BIP_NEFS_complex
   13 ATP [cytoplasm] + 13 H2O [cytoplasm] + KLMA 70007 translocate 3 [cytoplasm] → 13 H+ [cytoplasm] + 13 ADP [cytoplasm] + 13 phosphate [cytoplasm] + KLMA_70007 [endoplasmic reticulum]

12719. KLMA_70007_Survaliancecplx formation of misfoled protein_Yos9p_Hrd1p_Hrd3p (KLMA_70007_ERADL_sec_Sbh1p_Sss1p_Ssh1p_Cdc48p_Ubx2p_Ufd1p_Npl4p_complex)
   8 Ubiquitin for Transfer [cytoplasm] + KLMA_70007_misf_G5 [endoplasmic reticulum] → 8 Ubiquitin [cytoplasm] + KLMA 70007 misf G6 [cytoplasm]